F_nucleatum_subsp_vincentii (behzadk/ParaGEM): Glutamate metabolism
Organism: an organism or community that the file does not name
4 reactions and 4 genes.
The model file names no subsystems; reactions are grouped by the subsystem or pathway that their identifiers have in BiGG, VMH, KEGG or MetaCyc, so a group may be only a fragment of its pathway.

1. Glutaminase, EC 6.3.5.5
   L-Glutamine + H2O => L-Glutamate + Ammonium  (periplasm)
   Genes: EAA24289_1

2. Glutamine synthetase, EC 6.3.1.2
   ATP + L-Glutamate + Ammonium => ADP + L-Glutamine + H+ + Phosphate  (cytosol)
   Genes: EAA23703_1

3. Glutaminase, EC 6.3.5.5
   L-Glutamine + H2O => L-Glutamate + Ammonium  (cytosol)
   Genes: EAA23324_1

4. Glutamate dehydrogenase  NAD, EC 1.4.1.4
   L-Glutamate + H2O + NAD+ => 2-Oxoglutarate + H+ + NADH + Ammonium  (cytosol)
   Genes: EAA23508_1

Genes: EAA23703_1, EAA23508_1, EAA23324_1, EAA24289_1